Recon3_3 (opencobra/COBRA.papers): Thiamine metabolism
Organism: Homo sapiens
5 reactions and 2 genes.
The model file names no subsystems; reactions are grouped by the subsystem or pathway that their identifiers have in BiGG, VMH, KEGG or MetaCyc, so a group may be only a fragment of its pathway.

- H2O + Thiamine Diphosphate => H+ + Orthophosphate + Thiamin Monophosphate in the mitochondrion. Thiamin Pyrophosphatase, Mitochondrial (EC 3.6.1.15), no gene assigned. PMID 9755848.
- H2O + Thiamin Monophosphate => Orthophosphate + Thiamin in the cytosol. Thiamin Phosphatase (EC 3.1.3.2), no gene assigned. PMID 11997266, 8522961. EC 3.1.3.- NCD
- ATP + Thiamin => H+ + AMP + Thiamine Diphosphate in the cytosol. Thiamin Pyrophosphokinase (Ec 2.7.6.2), encoded by TPK1.
- ATP + Thiamine Diphosphate => ADP + Thiamine-Triphosphate in the cytosol. Thiamine-Diphosphate Kinase (EC 2.7.6.2), no gene assigned. PMID 8522961. also EC 2.7.6.2 - NCD
- H2O + Thiamine-Triphosphate => H+ + Orthophosphate + Thiamine Diphosphate in the cytosol. Thiamine-Triphosphatase (EC 3.6.1.28), encoded by THTPA. PMID 15109578, 8522961.